Fatty acid metabolism - Legionella israelensis
KEGG pathway lib01212
Organism: Legionella israelensis (Prokaryotes > Bacteria > other Gammaproteobacteria > Legionella)
The steps and any description are KEGG's general ones. This genome's genes are matched to them by orthology.
Class: Pathway map

Fatty acid biosynthesis, elongation (module M00083, complete in this genome):
1) Acetyl-[acyl-carrier protein] + Malonyl-[acyl-carrier protein] => Acetoacetyl-[acp]. Acetyl-[acyl-carrier protein] + Malonyl-[acyl-carrier protein] <=> Acetoacetyl-[acp] + CO2 + Acyl-carrier protein (R04355, EC 2.3.1.179, 2.3.1.41). Catalysed by 3-oxoacyl-[acyl-carrier-protein] synthase I: E4T55_06180; 3-oxoacyl-[acyl-carrier-protein] synthase II: fabF (E4T55_00245), E4T55_06175, E4T55_06620.
2) Acetoacetyl-[acp] => (3R)-3-Hydroxybutanoyl-[acyl-carrier protein]. (3R)-3-Hydroxybutanoyl-[acyl-carrier protein] + NADP+ <=> Acetoacetyl-[acp] + NADPH + H+ (R04533, EC 1.1.1.100). Catalysed by 3-oxoacyl-[acyl-carrier protein] reductase: fabG (E4T55_00235).
3) (3R)-3-Hydroxybutanoyl-[acyl-carrier protein] => But-2-enoyl-[acyl-carrier protein]. (3R)-3-Hydroxybutanoyl-[acyl-carrier protein] <=> But-2-enoyl-[acyl-carrier protein] + H2O (R04428, EC 4.2.1.59). Catalysed by 3-hydroxyacyl-[acyl-carrier-protein] dehydratase: fabZ (E4T55_05210).
4) But-2-enoyl-[acyl-carrier protein] => Butyryl-[acp]. Butyryl-[acp] + NAD+ <=> But-2-enoyl-[acyl-carrier protein] + NADH + H+ (R04429, EC 1.3.1.9). Catalysed by enoyl-[acyl-carrier protein] reductase I: E4T55_02715, fabI (E4T55_10830), fabI (E4T55_11220). Alternatively: Butyryl-[acp] + NADP+ <=> But-2-enoyl-[acyl-carrier protein] + NADPH + H+ (R04430, EC 1.3.1.10, 1.3.1.104). Catalysed by enoyl-[acyl-carrier protein] reductase I: E4T55_02715, fabI; enoyl-[acyl-carrier protein] reductase III: fabL (E4T55_06160).
5) Butyryl-[acp] + Malonyl-[acyl-carrier protein] => 3-Oxohexanoyl-[acp]. Butyryl-[acp] + Malonyl-[acyl-carrier protein] <=> 3-Oxohexanoyl-[acp] + CO2 + Acyl-carrier protein (R04952, EC 2.3.1.179, 2.3.1.41). Catalysed by 3-oxoacyl-[acyl-carrier-protein] synthase I: E4T55_06180; 3-oxoacyl-[acyl-carrier-protein] synthase II: fabF, E4T55_06175, E4T55_06620.
6) 3-Oxohexanoyl-[acp] => (3R)-3-Hydroxyhexanoyl-[acyl-carrier protein]. (3R)-3-Hydroxyhexanoyl-[acyl-carrier protein] + NADP+ <=> 3-Oxohexanoyl-[acp] + NADPH + H+ (R04953, EC 1.1.1.100). Catalysed by 3-oxoacyl-[acyl-carrier protein] reductase: fabG.
7) (3R)-3-Hydroxyhexanoyl-[acyl-carrier protein] => trans-Hex-2-enoyl-[acp]. (3R)-3-Hydroxyhexanoyl-[acyl-carrier protein] <=> trans-Hex-2-enoyl-[acp] + H2O (R04954, EC 4.2.1.59). Catalysed by 3-hydroxyacyl-[acyl-carrier-protein] dehydratase: fabZ.
8) trans-Hex-2-enoyl-[acp] => Hexanoyl-[acp]. Hexanoyl-[acp] + NAD+ <=> trans-Hex-2-enoyl-[acp] + NADH + H+ (R04955, EC 1.3.1.9). Catalysed by enoyl-[acyl-carrier protein] reductase I: E4T55_02715, fabI. Alternatively: Hexanoyl-[acp] + NADP+ <=> trans-Hex-2-enoyl-[acp] + NADPH + H+ (R04956, EC 1.3.1.10, 1.3.1.104). Catalysed by enoyl-[acyl-carrier protein] reductase I: E4T55_02715, fabI; enoyl-[acyl-carrier protein] reductase III: fabL.
9) Hexanoyl-[acp] + Malonyl-[acyl-carrier protein] => 3-Oxooctanoyl-[acp]. Hexanoyl-[acp] + Malonyl-[acyl-carrier protein] <=> 3-Oxooctanoyl-[acp] + CO2 + Acyl-carrier protein (R04957, EC 2.3.1.179, 2.3.1.41). Catalysed by 3-oxoacyl-[acyl-carrier-protein] synthase I: E4T55_06180; 3-oxoacyl-[acyl-carrier-protein] synthase II: fabF, E4T55_06175, E4T55_06620.
10) 3-Oxooctanoyl-[acp] => (3R)-3-Hydroxyoctanoyl-[acyl-carrier protein]. (3R)-3-Hydroxyoctanoyl-[acyl-carrier protein] + NADP+ <=> 3-Oxooctanoyl-[acp] + NADPH + H+ (R04536, EC 1.1.1.100). Catalysed by 3-oxoacyl-[acyl-carrier protein] reductase: fabG.
11) (3R)-3-Hydroxyoctanoyl-[acyl-carrier protein] => trans-Oct-2-enoyl-[acp]. (3R)-3-Hydroxyoctanoyl-[acyl-carrier protein] <=> trans-Oct-2-enoyl-[acp] + H2O (R04537, EC 4.2.1.59). Catalysed by 3-hydroxyacyl-[acyl-carrier-protein] dehydratase: fabZ.
12) trans-Oct-2-enoyl-[acp] => Octanoyl-[acp]. Octanoyl-[acp] + NAD+ <=> trans-Oct-2-enoyl-[acp] + NADH + H+ (R04958, EC 1.3.1.9). Catalysed by enoyl-[acyl-carrier protein] reductase I: E4T55_02715, fabI. Alternatively: Octanoyl-[acp] + NADP+ <=> trans-Oct-2-enoyl-[acp] + NADPH + H+ (R04959, EC 1.3.1.10, 1.3.1.104). Catalysed by enoyl-[acyl-carrier protein] reductase I: E4T55_02715, fabI; enoyl-[acyl-carrier protein] reductase III: fabL.
13) Octanoyl-[acp] + Malonyl-[acyl-carrier protein] => 3-Oxodecanoyl-[acp]. Octanoyl-[acp] + Malonyl-[acyl-carrier protein] <=> 3-Oxodecanoyl-[acp] + CO2 + Acyl-carrier protein (R04960, EC 2.3.1.179, 2.3.1.41). Catalysed by 3-oxoacyl-[acyl-carrier-protein] synthase I: E4T55_06180; 3-oxoacyl-[acyl-carrier-protein] synthase II: fabF, E4T55_06175, E4T55_06620.
14) 3-Oxodecanoyl-[acp] => (3R)-3-Hydroxydecanoyl-[acyl-carrier protein]. (3R)-3-Hydroxydecanoyl-[acyl-carrier protein] + NADP+ <=> 3-Oxodecanoyl-[acp] + NADPH (R04534, EC 1.1.1.100). Catalysed by 3-oxoacyl-[acyl-carrier protein] reductase: fabG.
15) (3R)-3-Hydroxydecanoyl-[acyl-carrier protein] => trans-Dec-2-enoyl-[acp]. (3R)-3-Hydroxydecanoyl-[acyl-carrier protein] <=> trans-Dec-2-enoyl-[acp] + H2O (R04535, EC 4.2.1.59). Catalysed by 3-hydroxyacyl-[acyl-carrier-protein] dehydratase: fabZ.
16) trans-Dec-2-enoyl-[acp] => Decanoyl-[acp]. Decanoyl-[acp] + NAD+ <=> trans-Dec-2-enoyl-[acp] + NADH + H+ (R04961, EC 1.3.1.9). Catalysed by enoyl-[acyl-carrier protein] reductase I: E4T55_02715, fabI. Alternatively: Decanoyl-[acp] + NADP+ <=> trans-Dec-2-enoyl-[acp] + NADPH + H+ (R04962, EC 1.3.1.10, 1.3.1.104). Catalysed by enoyl-[acyl-carrier protein] reductase I: E4T55_02715, fabI; enoyl-[acyl-carrier protein] reductase III: fabL.
17) Decanoyl-[acp] + Malonyl-[acyl-carrier protein] => 3-Oxododecanoyl-[acp]. Decanoyl-[acp] + Malonyl-[acyl-carrier protein] <=> 3-Oxododecanoyl-[acp] + CO2 + Acyl-carrier protein (R04963, EC 2.3.1.179, 2.3.1.41). Catalysed by 3-oxoacyl-[acyl-carrier-protein] synthase I: E4T55_06180; 3-oxoacyl-[acyl-carrier-protein] synthase II: fabF, E4T55_06175, E4T55_06620.
18) 3-Oxododecanoyl-[acp] => (3R)-3-Hydroxydodecanoyl-[acyl-carrier protein]. (3R)-3-Hydroxydodecanoyl-[acyl-carrier protein] + NADP+ <=> 3-Oxododecanoyl-[acp] + NADPH + H+ (R04964, EC 1.1.1.100). Catalysed by 3-oxoacyl-[acyl-carrier protein] reductase: fabG.
19) (3R)-3-Hydroxydodecanoyl-[acyl-carrier protein] => trans-Dodec-2-enoyl-[acp]. (3R)-3-Hydroxydodecanoyl-[acyl-carrier protein] <=> trans-Dodec-2-enoyl-[acp] + H2O (R04965, EC 4.2.1.59). Catalysed by 3-hydroxyacyl-[acyl-carrier-protein] dehydratase: fabZ.
20) trans-Dodec-2-enoyl-[acp] => Dodecanoyl-[acyl-carrier protein]. Dodecanoyl-[acyl-carrier protein] + NAD+ <=> trans-Dodec-2-enoyl-[acp] + NADH + H+ (R04724, EC 1.3.1.9). Catalysed by enoyl-[acyl-carrier protein] reductase I: E4T55_02715, fabI. Alternatively: Dodecanoyl-[acyl-carrier protein] + NADP+ <=> trans-Dodec-2-enoyl-[acp] + NADPH + H+ (R04725, EC 1.3.1.10, 1.3.1.104). Catalysed by enoyl-[acyl-carrier protein] reductase I: E4T55_02715, fabI; enoyl-[acyl-carrier protein] reductase III: fabL.
21) Dodecanoyl-[acyl-carrier protein] + Malonyl-[acyl-carrier protein] => 3-Oxotetradecanoyl-[acp]. Dodecanoyl-[acyl-carrier protein] + Malonyl-[acyl-carrier protein] <=> 3-Oxotetradecanoyl-[acp] + CO2 + Acyl-carrier protein (R04726, EC 2.3.1.179, 2.3.1.41). Catalysed by 3-oxoacyl-[acyl-carrier-protein] synthase I: E4T55_06180; 3-oxoacyl-[acyl-carrier-protein] synthase II: fabF, E4T55_06175, E4T55_06620.
22) 3-Oxotetradecanoyl-[acp] => (3R)-3-Hydroxytetradecanoyl-[acyl-carrier protein]. (3R)-3-Hydroxytetradecanoyl-[acyl-carrier protein] + NADP+ <=> 3-Oxotetradecanoyl-[acp] + NADPH + H+ (R04566, EC 1.1.1.100). Catalysed by 3-oxoacyl-[acyl-carrier protein] reductase: fabG.
23) (3R)-3-Hydroxytetradecanoyl-[acyl-carrier protein] => trans-Tetradec-2-enoyl-[acp]. (3R)-3-Hydroxytetradecanoyl-[acyl-carrier protein] <=> trans-Tetradec-2-enoyl-[acp] + H2O (R04568, EC 4.2.1.59). Catalysed by 3-hydroxyacyl-[acyl-carrier-protein] dehydratase: fabZ.
24) trans-Tetradec-2-enoyl-[acp] => Tetradecanoyl-[acp]. Tetradecanoyl-[acp] + NAD+ <=> trans-Tetradec-2-enoyl-[acp] + NADH + H+ (R04966, EC 1.3.1.9). Catalysed by enoyl-[acyl-carrier protein] reductase I: E4T55_02715, fabI. Alternatively: Tetradecanoyl-[acp] + NADP+ <=> trans-Tetradec-2-enoyl-[acp] + NADPH + H+ (R04967, EC 1.3.1.10, 1.3.1.104). Catalysed by enoyl-[acyl-carrier protein] reductase I: E4T55_02715, fabI; enoyl-[acyl-carrier protein] reductase III: fabL.
25) Tetradecanoyl-[acp] + Malonyl-[acyl-carrier protein] => 3-Oxohexadecanoyl-[acp]. Tetradecanoyl-[acp] + Malonyl-[acyl-carrier protein] <=> 3-Oxohexadecanoyl-[acp] + CO2 + Acyl-carrier protein (R04968, EC 2.3.1.179, 2.3.1.41). Catalysed by 3-oxoacyl-[acyl-carrier-protein] synthase I: E4T55_06180; 3-oxoacyl-[acyl-carrier-protein] synthase II: fabF, E4T55_06175, E4T55_06620.
26) 3-Oxohexadecanoyl-[acp] => (3R)-3-Hydroxypalmitoyl-[acyl-carrier protein]. (3R)-3-Hydroxypalmitoyl-[acyl-carrier protein] + NADP+ <=> 3-Oxohexadecanoyl-[acp] + NADPH + H+ (R04543, EC 1.1.1.100). Catalysed by 3-oxoacyl-[acyl-carrier protein] reductase: fabG.
27) (3R)-3-Hydroxypalmitoyl-[acyl-carrier protein] => trans-Hexadec-2-enoyl-[acp]. (3R)-3-Hydroxypalmitoyl-[acyl-carrier protein] <=> trans-Hexadec-2-enoyl-[acp] + H2O (R04544, EC 4.2.1.59). Catalysed by 3-hydroxyacyl-[acyl-carrier-protein] dehydratase: fabZ.
28) trans-Hexadec-2-enoyl-[acp] => Hexadecanoyl-[acp]. Hexadecanoyl-[acp] + NAD+ <=> trans-Hexadec-2-enoyl-[acp] + NADH + H+ (R04969, EC 1.3.1.9). Catalysed by enoyl-[acyl-carrier protein] reductase I: E4T55_02715, fabI. Alternatively: Hexadecanoyl-[acp] + NADP+ <=> trans-Hexadec-2-enoyl-[acp] + NADPH + H+ (R04970, EC 1.3.1.10, 1.3.1.104). Catalysed by enoyl-[acyl-carrier protein] reductase I: E4T55_02715, fabI; enoyl-[acyl-carrier protein] reductase III: fabL.

beta-Oxidation (module M00087, complete in this genome):
1) Palmitoyl-CoA => trans-Hexadec-2-enoyl-CoA. Palmitoyl-CoA + FAD <=> trans-Hexadec-2-enoyl-CoA + FADH2 (R01279, EC 1.3.99.-). Catalysed by acyl-CoA dehydrogenase: E4T55_00955, E4T55_08355.
2) trans-Hexadec-2-enoyl-CoA <=> (S)-3-Hydroxyhexadecanoyl-CoA. (S)-3-Hydroxyhexadecanoyl-CoA <=> trans-Hexadec-2-enoyl-CoA + H2O (R04738, EC 4.2.1.17). Catalysed by 3-hydroxyacyl-CoA dehydrogenase / enoyl-CoA hydratase / 3-hydroxybutyryl-CoA epimerase: E4T55_01675.
3) (S)-3-Hydroxyhexadecanoyl-CoA <=> 3-Oxopalmitoyl-CoA. (S)-3-Hydroxyhexadecanoyl-CoA + NAD+ <=> 3-Oxopalmitoyl-CoA + NADH + H+ (R04737, EC 1.1.1.35). Catalysed by 3-hydroxyacyl-CoA dehydrogenase / enoyl-CoA hydratase / 3-hydroxybutyryl-CoA epimerase: E4T55_01675; 3-hydroxyacyl-CoA dehydrogenase: E4T55_00005.
4) 3-Oxopalmitoyl-CoA <=> Tetradecanoyl-CoA + Acetyl-CoA. Tetradecanoyl-CoA + Acetyl-CoA <=> CoA + 3-Oxopalmitoyl-CoA (R03991, EC 2.3.1.16). Catalysed by acetyl-CoA acyltransferase: E4T55_00010.
5) Tetradecanoyl-CoA => trans-Tetradec-2-enoyl-CoA. Tetradecanoyl-CoA + FAD <=> trans-Tetradec-2-enoyl-CoA + FADH2 (R03990, EC 1.3.99.-). Catalysed by acyl-CoA dehydrogenase: E4T55_00955, E4T55_08355.
6) trans-Tetradec-2-enoyl-CoA <=> (S)-3-Hydroxytetradecanoyl-CoA. (S)-3-Hydroxytetradecanoyl-CoA <=> trans-Tetradec-2-enoyl-CoA + H2O (R04740, EC 4.2.1.17). Catalysed by 3-hydroxyacyl-CoA dehydrogenase / enoyl-CoA hydratase / 3-hydroxybutyryl-CoA epimerase: E4T55_01675.
7) (S)-3-Hydroxytetradecanoyl-CoA <=> 3-Oxotetradecanoyl-CoA. (S)-3-Hydroxytetradecanoyl-CoA + NAD+ <=> 3-Oxotetradecanoyl-CoA + NADH (R04739, EC 1.1.1.35). Catalysed by 3-hydroxyacyl-CoA dehydrogenase / enoyl-CoA hydratase / 3-hydroxybutyryl-CoA epimerase: E4T55_01675; 3-hydroxyacyl-CoA dehydrogenase: E4T55_00005.
8) 3-Oxotetradecanoyl-CoA <=> Lauroyl-CoA + Acetyl-CoA. Lauroyl-CoA + Acetyl-CoA <=> CoA + 3-Oxotetradecanoyl-CoA (R03858, EC 2.3.1.16). Catalysed by acetyl-CoA acyltransferase: E4T55_00010.
9) Lauroyl-CoA => 2-trans-Dodecenoyl-CoA. Lauroyl-CoA + FAD <=> 2-trans-Dodecenoyl-CoA + FADH2 (R03857, EC 1.3.99.-). Catalysed by acyl-CoA dehydrogenase: E4T55_00955, E4T55_08355.
10) 2-trans-Dodecenoyl-CoA <=> (S)-3-Hydroxydodecanoyl-CoA. (S)-3-Hydroxydodecanoyl-CoA <=> 2-trans-Dodecenoyl-CoA + H2O (R04170, EC 4.2.1.17). Catalysed by 3-hydroxyacyl-CoA dehydrogenase / enoyl-CoA hydratase / 3-hydroxybutyryl-CoA epimerase: E4T55_01675.
11) (S)-3-Hydroxydodecanoyl-CoA <=> 3-Oxododecanoyl-CoA. (S)-3-Hydroxydodecanoyl-CoA + NAD+ <=> 3-Oxododecanoyl-CoA + NADH + H+ (R04741, EC 1.1.1.35). Catalysed by 3-hydroxyacyl-CoA dehydrogenase / enoyl-CoA hydratase / 3-hydroxybutyryl-CoA epimerase: E4T55_01675; 3-hydroxyacyl-CoA dehydrogenase: E4T55_00005.
12) 3-Oxododecanoyl-CoA <=> Decanoyl-CoA + Acetyl-CoA. Decanoyl-CoA + Acetyl-CoA <=> CoA + 3-Oxododecanoyl-CoA (R04742, EC 2.3.1.16). Catalysed by acetyl-CoA acyltransferase: E4T55_00010.
13) Decanoyl-CoA => trans-Dec-2-enoyl-CoA. Decanoyl-CoA + FAD <=> trans-Dec-2-enoyl-CoA + FADH2 (R04754, EC 1.3.99.-). Catalysed by acyl-CoA dehydrogenase: E4T55_00955, E4T55_08355.
14) trans-Dec-2-enoyl-CoA <=> (S)-Hydroxydecanoyl-CoA. (S)-Hydroxydecanoyl-CoA <=> trans-Dec-2-enoyl-CoA + H2O (R04744, EC 4.2.1.17). Catalysed by 3-hydroxyacyl-CoA dehydrogenase / enoyl-CoA hydratase / 3-hydroxybutyryl-CoA epimerase: E4T55_01675.
15) (S)-Hydroxydecanoyl-CoA <=> 3-Oxodecanoyl-CoA. (S)-Hydroxydecanoyl-CoA + NAD+ <=> 3-Oxodecanoyl-CoA + NADH + H+ (R04743, EC 1.1.1.35). Catalysed by 3-hydroxyacyl-CoA dehydrogenase: E4T55_00005.
16) 3-Oxodecanoyl-CoA <=> Octanoyl-CoA + Acetyl-CoA. Octanoyl-CoA + Acetyl-CoA <=> CoA + 3-Oxodecanoyl-CoA (R03778, EC 2.3.1.16). Catalysed by acetyl-CoA acyltransferase: E4T55_00010.
17) Octanoyl-CoA => trans-Oct-2-enoyl-CoA. Octanoyl-CoA + FAD <=> trans-Oct-2-enoyl-CoA + FADH2 (R03777, EC 1.3.99.-). Catalysed by acyl-CoA dehydrogenase: E4T55_00955, E4T55_08355.
18) trans-Oct-2-enoyl-CoA <=> (S)-3-Hydroxyoctanoyl-CoA. (S)-3-Hydroxyoctanoyl-CoA <=> trans-Oct-2-enoyl-CoA + H2O (R04746, EC 4.2.1.17). Catalysed by 3-hydroxyacyl-CoA dehydrogenase / enoyl-CoA hydratase / 3-hydroxybutyryl-CoA epimerase: E4T55_01675.
19) (S)-3-Hydroxyoctanoyl-CoA <=> 3-Oxooctanoyl-CoA. (S)-3-Hydroxyoctanoyl-CoA + NAD+ <=> 3-Oxooctanoyl-CoA + NADH + H+ (R04745, EC 1.1.1.35). Catalysed by 3-hydroxyacyl-CoA dehydrogenase / enoyl-CoA hydratase / 3-hydroxybutyryl-CoA epimerase: E4T55_01675; 3-hydroxyacyl-CoA dehydrogenase: E4T55_00005.
20) 3-Oxooctanoyl-CoA <=> Hexanoyl-CoA + Acetyl-CoA. Hexanoyl-CoA + Acetyl-CoA <=> CoA + 3-Oxooctanoyl-CoA (R04747, EC 2.3.1.16). Catalysed by acetyl-CoA acyltransferase: E4T55_00010.
21) Hexanoyl-CoA => trans-Hex-2-enoyl-CoA. Hexanoyl-CoA + FAD <=> trans-Hex-2-enoyl-CoA + FADH2 (R04751, EC 1.3.99.-). Catalysed by acyl-CoA dehydrogenase: E4T55_00955, E4T55_08355.
22) trans-Hex-2-enoyl-CoA <=> (S)-Hydroxyhexanoyl-CoA. (S)-Hydroxyhexanoyl-CoA <=> trans-Hex-2-enoyl-CoA + H2O (R04749, EC 4.2.1.17). Catalysed by 3-hydroxyacyl-CoA dehydrogenase / enoyl-CoA hydratase / 3-hydroxybutyryl-CoA epimerase: E4T55_01675.
23) (S)-Hydroxyhexanoyl-CoA <=> 3-Oxohexanoyl-CoA. (S)-Hydroxyhexanoyl-CoA + NAD+ <=> 3-Oxohexanoyl-CoA + NADH + H+ (R04748, EC 1.1.1.35). Catalysed by 3-hydroxyacyl-CoA dehydrogenase / enoyl-CoA hydratase / 3-hydroxybutyryl-CoA epimerase: E4T55_01675; 3-hydroxyacyl-CoA dehydrogenase: E4T55_00005.
24) 3-Oxohexanoyl-CoA <=> Butanoyl-CoA + Acetyl-CoA. Acetyl-CoA + Butanoyl-CoA <=> CoA + 3-Oxohexanoyl-CoA (R01177, EC 2.3.1.16, 2.3.1.9). Catalysed by acetyl-CoA C-acetyltransferase: E4T55_01680, E4T55_02555, E4T55_04410; acetyl-CoA acyltransferase: E4T55_00010.
25) Butanoyl-CoA <=> Crotonoyl-CoA. Butanoyl-CoA + FAD <=> FADH2 + Crotonoyl-CoA (R01175, EC 1.3.99.-). Catalysed by acyl-CoA dehydrogenase: E4T55_00955, E4T55_08355.
26) Crotonoyl-CoA <=> (S)-3-Hydroxybutanoyl-CoA. (S)-3-Hydroxybutanoyl-CoA <=> Crotonoyl-CoA + H2O (R03026, EC 4.2.1.17). Catalysed by 3-hydroxyacyl-CoA dehydrogenase / enoyl-CoA hydratase / 3-hydroxybutyryl-CoA epimerase: E4T55_01675.
27) (S)-3-Hydroxybutanoyl-CoA <=> Acetoacetyl-CoA. (S)-3-Hydroxybutanoyl-CoA + NAD+ <=> Acetoacetyl-CoA + NADH + H+ (R01975, EC 1.1.1.35). Catalysed by 3-hydroxyacyl-CoA dehydrogenase / enoyl-CoA hydratase / 3-hydroxybutyryl-CoA epimerase: E4T55_01675; 3-hydroxyacyl-CoA dehydrogenase: E4T55_00005.
28) Acetoacetyl-CoA <=> Acetyl-CoA. 2 Acetyl-CoA <=> CoA + Acetoacetyl-CoA (R00238, EC 2.3.1.16, 2.3.1.9). Catalysed by acetyl-CoA C-acetyltransferase: E4T55_01680, E4T55_02555, E4T55_04410; acetyl-CoA acyltransferase: E4T55_00010.

Fatty acid biosynthesis, initiation (module M00082, complete in this genome):
1) Acetyl-CoA => Malonyl-CoA. ATP + Acetyl-CoA + HCO3- <=> ADP + Orthophosphate + Malonyl-CoA (R00742, EC 6.4.1.2). Catalysed by acetyl-CoA carboxylase, biotin carboxylase subunit: accC (E4T55_05555); acetyl-CoA carboxylase carboxyl transferase subunit alpha: E4T55_02385; acetyl-CoA carboxylase carboxyl transferase subunit beta: E4T55_14795; acetyl-CoA carboxylase biotin carboxyl carrier protein: E4T55_05550.
2) Malonyl-CoA => Malonyl-[acyl-carrier protein]. Malonyl-CoA + Acyl-carrier protein <=> CoA + Malonyl-[acyl-carrier protein] (R01626, EC 2.3.1.39). Catalysed by [acyl-carrier-protein] S-malonyltransferase: fabD (E4T55_00230).
3) From the substrate of step 1: Acetyl-CoA => Acetyl-[acyl-carrier protein]. Reaction R01624. No gene is listed for this step.
4) Acetyl-[acyl-carrier protein] + Malonyl-[acyl-carrier protein] => Acetoacetyl-[acp]. Reaction R04355 (E4T55_06180, fabF, E4T55_06175, E4T55_06620), as in step 1 of module M00083.
Alternative to steps 3-4: Acetyl-CoA + Malonyl-[acyl-carrier protein] => Acetoacetyl-[acp]. Acetyl-CoA + Malonyl-[acyl-carrier protein] <=> Acetoacetyl-[acp] + CoA + CO2 (R10707, EC 2.3.1.180). Catalysed by 3-oxoacyl-[acyl-carrier-protein] synthase III: E4T55_00225, E4T55_13025.

Further reactions:
Hexadecanoic acid => Palmitoyl-CoA. ATP + Hexadecanoic acid + CoA <=> AMP + Palmitoyl-CoA + Diphosphate (R01280, EC 6.2.1.3). Catalysed by long-chain-fatty-acid---CoA ligase: E4T55_00835, E4T55_02130.
Hexadecanoyl-[acp] => 3-Oxostearoyl-[acp]. Hexadecanoyl-[acp] + Malonyl-[acyl-carrier protein] <=> 3-Oxostearoyl-[acp] + Acyl-carrier protein + CO2 (R07762, EC 2.3.1.179, 2.3.1.41). Catalysed by 3-oxoacyl-[acyl-carrier-protein] synthase I: E4T55_06180; 3-oxoacyl-[acyl-carrier-protein] synthase II: fabF, E4T55_06175, E4T55_06620.
3-Oxostearoyl-[acp] => (3R)-3-Hydroxyoctadecanoyl-[acyl-carrier protein]. 3-Oxostearoyl-[acp] + NADPH + H+ <=> (3R)-3-Hydroxyoctadecanoyl-[acyl-carrier protein] + NADP+ (R07763, EC 1.1.1.100). Catalysed by 3-oxoacyl-[acyl-carrier protein] reductase: fabG.
(3R)-3-Hydroxyoctadecanoyl-[acyl-carrier protein] => (2E)-Octadecenoyl-[acp]. (3R)-3-Hydroxyoctadecanoyl-[acyl-carrier protein] <=> (2E)-Octadecenoyl-[acp] + H2O (R07764, EC 2.3.1.-, 4.2.1.-). Catalysed by 3-hydroxyacyl-[acyl-carrier-protein] dehydratase: fabZ.
(2E)-Octadecenoyl-[acp] => Octadecanoyl-[acyl-carrier protein]. (2E)-Octadecenoyl-[acp] + NADH + H+ <=> Octadecanoyl-[acyl-carrier protein] + NAD+ (R07765, EC 1.3.1.9). Catalysed by enoyl-[acyl-carrier protein] reductase I: E4T55_02715, fabI.
Links Stearoyl-CoA and Oleoyl-CoA. Stearoyl-CoA + 2 Ferrocytochrome b5 + Oxygen + 2 H+ <=> Oleoyl-CoA + 2 Ferricytochrome b5 + 2 H2O (R02222, EC 1.14.19.1). Catalysed by stearoyl-CoA desaturase (Delta-9 desaturase): E4T55_01050, E4T55_09645, E4T55_09905.

Modules complete in this genome:
beta-Oxidation, acyl-CoA synthesis (M00086)
Fatty acid biosynthesis, initiation (M00082)
Fatty acid biosynthesis, elongation (M00083)
beta-Oxidation (M00087)
